Escherichia_18 (cgj-tang/MAMBO_MCMC_run): Reactions with no subsystem (part 3 of 3)
Organism: an organism or community that the file does not name
439 reactions and 270 genes.

295. phosphatidylglycerol phosphate phosphatase (n-C14:0), EC 3.1.3.27
   H2O + Phosphatidylglycerophosphate ditetradecanoyl => Phosphate + H+ + Phosphatidylglycerol ditetradecanoyl  (cytosol_0)
   Genes: (kb|g.1445.peg.667) or (kb|g.1445.peg.3741)

296. glycerol-3-phosphate acyltransferase (C16:1), EC 2.3.1.15
   Glycerol-3-phosphate + Hexadecenoyl-ACP => ACP + 1-hexadec-9-enoyl-sn-glycerol 3-phosphate  (cytosol_0)
   Genes: ((kb|g.1445.peg.2337) and (kb|g.1445.peg.23)) or (kb|g.1445.peg.3493)

297. isopentadecanoyl-CDPdiacylglycerol:sn-glycerol-3-phosphate 3-phosphatidyltransferase, EC 2.7.8.5
   Glycerol-3-phosphate + CDP-1,2-diisopentadecanoylglycerol <=> CMP + Diisopentadecanoylphosphatidylglycerophosphate  (cytosol_0)
   Genes: kb|g.1445.peg.960

298. isopentadecanoyl-Phosphatidylglycerophosphate phosphohydrolase, EC 3.1.3.27
   H2O + Diisopentadecanoylphosphatidylglycerophosphate => Phosphate + H+ + Diisopentadecanoylphosphatidylglycerol  (cytosol_0)
   Genes: (kb|g.1445.peg.667) or (kb|g.1445.peg.3741)

299. diacylglycerol kinase (n-C14:1), EC 2.7.1.107
   ATP + 1,2-Diacyl-sn-glycerol ditetradec-7-enoyl <=> ADP + 1,2-ditetradec-7-enoyl-sn-glycerol 3-phosphate  (cytosol_0)
   Genes: kb|g.1445.peg.3122

300. Phospholipase A2 (phosphatidate, n-C14:1) (periplasm), EC 3.1.1.4
   H2O + 1,2-ditetradec-7-enoyl-sn-glycerol 3-phosphate => H+ + tetradecenoate + 1-tetradec-7-enoyl-sn-glycerol 3-phosphate  (cytosol_0)
   Genes: kb|g.1445.peg.3403

301. Lysophospholipase L1 (2-acylglycerophosphotidate, n-C14:1) (periplasm), EC 3.1.1.5
   H2O + 1-tetradec-7-enoyl-sn-glycerol 3-phosphate => H+ + Glycerol-3-phosphate + tetradecenoate  (cytosol_0)
   Genes: kb|g.1445.peg.3416

302. 1-tetradecanoyl-sn-glycerol 3-phosphate O-acyltransferase (n-C14:0), EC 2.3.1.51
   Myristoyl-ACP + 1-tetradecanoyl-sn-glycerol 3-phosphate => ACP + 1,2-ditetradecanoyl-sn-glycerol 3-phosphate  (cytosol_0)
   Genes: kb|g.1445.peg.2581

303. diacylglycerol kinase (n-C14:0), EC 2.7.1.107
   ATP + 1,2-Diacyl-sn-glycerol ditetradecanoyl <=> ADP + 1,2-ditetradecanoyl-sn-glycerol 3-phosphate  (cytosol_0)
   Genes: kb|g.1445.peg.3122

304. Phospholipase A1 (phosphatidylglycerol, n-C14:1) (periplasm), EC 3.1.1.32
   H2O + Phosphatidylglycerol ditetradec-7-enoyl => H+ + tetradecenoate + 2-Acyl-sn-glycero-3-phosphoglycerol tetradec-7-enoyl  (cytosol_0)
   Genes: kb|g.1445.peg.3403

305. Lysophospholipase L2 (2-acylglycerophosphoglycerol, n-C14:1), EC 3.1.1.5
   H2O + 2-Acyl-sn-glycero-3-phosphoglycerol tetradec-7-enoyl => H+ + Glycerophosphoglycerol + tetradecenoate  (cytosol_0)
   Genes: kb|g.1445.peg.3416

306. 4-methyl-3-oxo-pentanoyl-ACP:NADP+ oxidoreductase, EC 1.1.1.0
   NADPH + H+ + 4-methyl-3-oxo-pentanoyl-ACP <=> NADP + 4-methyl-3-hydroxy-pentanoyl-ACP  (cytosol_0)
   Genes: (kb|g.1445.peg.1919) or (kb|g.1445.peg.4042) or (kb|g.1445.peg.4070) or (kb|g.1445.peg.3660) or (kb|g.1445.peg.916)

307. 12-methyl-3-oxo-tridecanoyl-ACP:NADP+ oxidoreductase, EC 1.1.1.0
   NADPH + H+ + 12-methyl-3-oxo-tridecanoyl-ACP <=> NADP + 12-methyl-3-hydroxy-tridecanoyl-ACP  (cytosol_0)
   Genes: (kb|g.1445.peg.1919) or (kb|g.1445.peg.4042) or (kb|g.1445.peg.4070) or (kb|g.1445.peg.3660) or (kb|g.1445.peg.916)

308. NCAIR synthetase and NCAIR mutase
   ATP + H2CO3 + AIR => ADP + Phosphate + H+ + 5'-Phosphoribosyl-4-carboxy-5-aminoimidazole  (cytosol_0)
   Genes: (kb|g.1445.peg.4258) and (kb|g.1445.peg.4506)

309. anteisopentadecanoyl-CDPdiacylglycerol-serine O-phosphatidyltransferase, EC 2.7.8.8
   L-Serine + CDP-1,2-dianteisopentadecanoylglycerol => CMP + H+ + Dianteisopentadecanoylphosphatidylserine  (cytosol_0)
   Genes: kb|g.1445.peg.1859

310. anteisopentadecanoyl-phosphatidylserine decarboxylase, EC 4.1.1.65
   2 H+ + Dianteisopentadecanoylphosphatidylserine <=> CO2 + Dianteisopentadecanoylphosphatidylethanolamine  (cytosol_0)
   Genes: kb|g.1445.peg.3865

311. Poly(glycerol-phosphate) alpha-glucosyltransferase, EC 2.4.1.52
   45 UDP-glucose + Prenol-45n teichoic acid <=> 45 UDP + Prenol-45n teichoic acid-glucose substituted  (cytosol_0)
   Genes: kb|g.1445.peg.2891

312. 3-Oxooctodecanoyl-ACP:malonyl-[acyl-carrier-protein] C-acyltransferase (decarboxylating), EC 2.3.1.0
   H+ + hexadecanoyl-acp + Malonyl-acyl-carrierprotein- => CO2 + ACP + 3-Oxooctodecanoyl-ACP  (cytosol_0)
   Genes: (kb|g.1445.peg.158) and (kb|g.1445.peg.854)

313. 3-Hydroxyoctodecanoyl-ACP:NADP+ oxidoreductase, EC 1.1.1.0
   NADPH + H+ + 3-Oxooctodecanoyl-ACP <=> NADP + 3-Hydroxyoctodecanoyl-ACP  (cytosol_0)
   Genes: (kb|g.1445.peg.1919) or (kb|g.1445.peg.4042) or (kb|g.1445.peg.4070) or (kb|g.1445.peg.3660) or (kb|g.1445.peg.916)

314. 3-Phospho-D-glyceroyl phosphate phosphohydrolase, EC 3.6.1.7
   H2O + 1,3-Bisphospho-D-glycerate => Phosphate + 2 H+ + 3-Phosphoglycerate  (cytosol_0)
   Genes: kb|g.1445.peg.4056

315. Phosphatidylserine syntase (n-C16:0), EC 2.7.8.8
   L-Serine + CDP-1,2-dihexadecanoylglycerol => CMP + H+ + phosphatidylserine dihexadecanoyl  (cytosol_0)
   Genes: kb|g.1445.peg.1859

316. Phosphatidylserine decarboxylase (n-C16:0), EC 4.1.1.65
   2 H+ + phosphatidylserine dihexadecanoyl <=> CO2 + phosphatidylethanolamine dihexadecanoyl  (cytosol_0)
   Genes: kb|g.1445.peg.3865

317. NAD kinase (dTTP), EC 2.7.1.23
   NAD + TTP <=> NADP + dTDP  (cytosol_0)
   Genes: kb|g.1445.peg.1155

318. CDP-Diacylglycerol pyrophostatase (n-C16:0), EC 3.6.1.26
   H2O + CDP-1,2-dihexadecanoylglycerol => CMP + 1,2-dihexadecanoyl-sn-glycerol 3-phosphate  (cytosol_0)
   Genes: kb|g.1445.peg.3567

319. myristoyl-lipoteichoic acid synthesis (n=24), linked, N-acetylglucosamine substituted, EC 2.7.8.-
   24 UDP-N-acetylglucosamine + Myristoyllipoteichoic acid (n=24), linked, unsubstituted <=> 24 UDP + Myristoyllipoteichoic acid (n=24), linked, N-acetyl-D-glucosamine  (cytosol_0)
   Genes: kb|g.1445.peg.3677

320. FACOAL150(ISO), EC 6.2.1.3
   ATP + CoA + H+ + fa3 => PPi + AMP + fa3coa  (cytosol_0)
   Genes: (kb|g.1445.peg.2835) or (kb|g.1445.peg.24) or (kb|g.1445.peg.2004) or (kb|g.1445.peg.4)

321. Undecaprenyl-diphospho-N-acetylmuramoyl-(N-acetylglucosamine)-, EC 6.3.1.2
   ATP + NH3 + Undecaprenyl-diphospho-N-acetylmuramoyl--N-acetylglucosamine-L-ala-D-glu-meso-2-6-diaminopimeloyl-D-ala-D-ala => ADP + Phosphate + H+ + Undecaprenyl-diphospho-N-acetylmuramoyl-(N-acetylglucosamine)-L-alanyl-D-glutaminyl-meso-2,6-diaminopimeloyl-D-alanyl-D-alanine  (cytosol_0)
   Genes: kb|g.1445.peg.3301

322. CDP-Diacylglycerol pyrophostatase (n-C16:1), EC 3.6.1.26
   H2O + CDP-1,2-dihexadec-9-enoylglycerol => CMP + 1,2-dihexadec-9-enoyl-sn-glycerol 3-phosphate  (cytosol_0)
   Genes: kb|g.1445.peg.3567

323. Protein biosynthesis
   => Protein biosynthesis  (cytosol_0)
   Genes: ((kb|g.1445.peg.3265) or (kb|g.1445.peg.2675)) and (kb|g.1445.peg.2513) and (kb|g.1445.peg.2346) and (kb|g.1445.peg.2434) and (kb|g.1445.peg.2119) and (kb|g.1445.peg.3583) and (kb|g.1445.peg.4503) and (kb|g.1445.peg.2957) and (kb|g.1445.peg.2742) and (kb|g.1445.peg.2457) and ((kb|g.1445.peg.1581) or (kb|g.1445.peg.3847)) and (kb|g.1445.peg.4066) and (kb|g.1445.peg.736) and (kb|g.1445.peg.2564) and (kb|g.1445.peg.904) and (kb|g.1445.peg.2454) and (kb|g.1445.peg.2292) and unknown gene and (kb|g.1445.peg.2383) and (kb|g.1445.peg.4003) and (kb|g.1445.peg.2594) and (kb|g.1445.peg.2203) and (kb|g.1445.peg.41) and unknown gene and (kb|g.1445.peg.835) and unknown gene and (kb|g.1445.peg.2102) and (kb|g.1445.peg.2534) and (kb|g.1445.peg.138) and (kb|g.1445.peg.2399) and (kb|g.1445.peg.2167) and (kb|g.1445.peg.2087) and (kb|g.1445.peg.2633) and (kb|g.1445.peg.3788) and (kb|g.1445.peg.2524) and (kb|g.1445.peg.426) and (kb|g.1445.peg.277) and (kb|g.1445.peg.983) and (kb|g.1445.peg.4232) and (kb|g.1445.peg.2841) and (kb|g.1445.peg.2587) and unknown gene and (kb|g.1445.peg.2307) and (kb|g.1445.peg.3980) and (kb|g.1445.peg.2271) and (kb|g.1445.peg.2044) and (kb|g.1445.peg.1592) and (kb|g.1445.peg.2678) and (kb|g.1445.peg.1130) and (kb|g.1445.peg.2556) and (kb|g.1445.peg.2131) and (kb|g.1445.peg.2529) and unknown gene and (kb|g.1445.peg.2470) and (kb|g.1445.peg.1981) and (kb|g.1445.peg.1379) and (kb|g.1445.peg.1806) and unknown gene and (kb|g.1445.peg.3791) and (kb|g.1445.peg.3251) and (kb|g.1445.peg.2843) and (kb|g.1445.peg.2186) and (kb|g.1445.peg.2237) and (kb|g.1445.peg.2822) and (kb|g.1445.peg.1583) and (kb|g.1445.peg.2668) and (kb|g.1445.peg.2761) and (kb|g.1445.peg.3705) and (kb|g.1445.peg.3902) and (kb|g.1445.peg.712) and (kb|g.1445.peg.2476) and (kb|g.1445.peg.1345) and ((kb|g.1445.peg.2981) or (kb|g.1445.peg.1694)) and (kb|g.1445.peg.2069) and (kb|g.1445.peg.1282) and (kb|g.1445.peg.2606) and (kb|g.1445.peg.2574)

324. anteisoheptadecanoyl-lipoteichoic acid synthesis (n=24), linked, glucose substituted, EC 2.4.1.52
   24 UDP-glucose + Anteisoheptadecanoyllipoteichoic acid (n=24), linked, unsubstituted <=> 24 UDP + Anteisoheptadecanoyllipoteichoic acid (n=24), linked, glucose substituted  (cytosol_0)
   Genes: kb|g.1445.peg.2891

325. anteisoheptadecanoyl-lipoteichoic acid synthesis (n=24), linked, N-acetylglucosamine substituted, EC 2.7.8.-
   24 UDP-N-acetylglucosamine + Anteisoheptadecanoyllipoteichoic acid (n=24), linked, unsubstituted <=> 24 UDP + Anteisoheptadecanoyllipoteichoic acid (n=24), linked, N-acetyl-D-glucosamine  (cytosol_0)
   Genes: kb|g.1445.peg.3677

326. trans-Octodec-2-enoyl-ACP:NAD+ oxidoreductase (A-specific), EC 1.3.1.0
   NADH + H+ + trans-Octodec-2-enoyl-ACP => NAD + Octodecanoyl-ACP  (cytosol_0)
   Genes: kb|g.1445.peg.436

327. DNA replication
   => DNA replication  (cytosol_0)
   Genes: (kb|g.1445.peg.1802) and (kb|g.1445.peg.2769) and ((kb|g.1445.peg.2748) or (kb|g.1445.peg.1358)) and unknown genes and (kb|g.1445.peg.4343) and (kb|g.1445.peg.1914) and unknown genes and ((kb|g.1445.peg.3224) or (kb|g.1445.peg.4317)) and unknown gene and (kb|g.1445.peg.72) and unknown gene and (kb|g.1445.peg.2010) and (kb|g.1445.peg.507) and ((kb|g.1445.peg.1688) or (kb|g.1445.peg.2210)) and (kb|g.1445.peg.3016) and (kb|g.1445.peg.3385) and (kb|g.1445.peg.2805) and (kb|g.1445.peg.3832) and unknown gene and (kb|g.1445.peg.1495) and (kb|g.1445.peg.2950)

328. Adenosine 3',5'-bisphosphate 3'(2')-phosphohydrolase, EC 3.1.3.7
   H2O + Adenosine 3-5-bisphosphate => Phosphate + AMP + H+  (cytosol_0)
   Genes: kb|g.1445.peg.3888

329. anteisopentadecanoyl-lipoteichoic acid synthesis (n=24), linked, glucose substituted, EC 2.4.1.52
   24 UDP-glucose + Anteisopentadecanoyllipoteichoic acid (n=24), linked, unsubstituted <=> 24 UDP + Anteisopentadecanoyllipoteichoic acid (n=24), linked, glucose substituted  (cytosol_0)
   Genes: kb|g.1445.peg.2891

330. succinate dehyrdogenase
   FADH2 + Ubiquinone-8 => FAD + Ubiquinol-8  (cytosol_0)
   Genes: (((kb|g.1445.peg.3564) or (kb|g.1445.peg.4335)) and ((kb|g.1445.peg.4079) or (kb|g.1445.peg.3737))) or (kb|g.1445.peg.4229) or (kb|g.1445.peg.4151)

331. FMN-dependent monooxygenase (taurine), EC 1.14.14.5
   O2 + Taurine + FMNH2 => H2O + FMN + Sulfite + Aminoacetaldehyde  (cytosol_0)
   Genes: kb|g.1445.peg.4107

332. CDP-Diacylglycerol pyrophostatase (n-C18:0), EC 3.6.1.26
   H2O + CDP-1,2-dioctadecanoylglycerol => CMP + 1,2-dioctadecanoyl-sn-glycerol 3-phosphate  (cytosol_0)
   Genes: kb|g.1445.peg.3567

333. CDP-Diacylglycerol pyrophostatase (n-C12:0), EC 3.6.1.26
   H2O + CDP-1,2-didodecanoylglycerol => CMP + 1,2-didodecanoyl-sn-glycerol 3-phosphate  (cytosol_0)
   Genes: kb|g.1445.peg.3567

334. NADPH:protein-disulfide oxidoreductase, EC 1.8.1.8
   NADP + Protein dithiol <=> NADPH + H+ + Protein disulfide  (cytosol_0)
   Genes: kb|g.1445.peg.3911

335. Phosphatidylserine syntase (n-C14:1), EC 2.7.8.8
   L-Serine + CDP-1,2-ditetradec-7-enoylglycerol => CMP + H+ + phosphatidylserine ditetradec-7-enoyl  (cytosol_0)
   Genes: kb|g.1445.peg.1859

336. Phosphatidylserine decarboxylase (n-C14:1), EC 4.1.1.65
   2 H+ + phosphatidylserine ditetradec-7-enoyl <=> CO2 + phosphatidylethanolamine ditetradec-7-enoyl  (cytosol_0)
   Genes: kb|g.1445.peg.3865

337. Phospholipase A2 (phosphatidylethanolamine, n-C14:1) (periplasm), EC 3.1.1.4
   H2O + phosphatidylethanolamine ditetradec-7-enoyl => H+ + tetradecenoate + 1-Acyl-sn-glycero-3-phosphoethanolamine tetradec-7-enoyl  (cytosol_0)
   Genes: kb|g.1445.peg.3403

338. Phospholipase A1 (phosphatidylethanolamine, n-C14:1) (periplasm), EC 3.1.1.32
   H2O + phosphatidylethanolamine ditetradec-7-enoyl => H+ + tetradecenoate + 2-Acyl-sn-glycero-3-phosphoethanolamine tetradec-7-enoyl  (cytosol_0)
   Genes: kb|g.1445.peg.3403

339. Lysophospholipase L2 (2-acylglycerophosphoethanolamine, n-C14:1), EC 3.1.1.5
   H2O + 2-Acyl-sn-glycero-3-phosphoethanolamine tetradec-7-enoyl => H+ + Glycerophosphoethanolamine + tetradecenoate  (cytosol_0)
   Genes: kb|g.1445.peg.3416

340. 2-Acetolactate methylmutase, EC 5.4.99.3
   ALCTT <=> 2-Oxo-3-hydroxyisovalerate  (cytosol_0)
   Genes: kb|g.1445.peg.3833

341. FMNH2-dependent monooxygenase, EC 1.14.14.5
   O2 + FMNH2 + Isethionate => H2O + FMN + Sulfite + Glycolaldehyde  (cytosol_0)
   Genes: kb|g.1445.peg.4107

342. 4-amino-5-hydroxymethyl-2-methylpyrimidine synthetase
   H2O + AIR <=> 0.5 O2 + Phosphate + 2 H+ + Glycolaldehyde + Toxopyrimidine  (cytosol_0)
   Genes: kb|g.1445.peg.3036

343. Phosphatidylserine syntase (n-C18:0), EC 2.7.8.8
   L-Serine + CDP-1,2-dioctadecanoylglycerol => CMP + H+ + phosphatidylserine dioctadecanoyl  (cytosol_0)
   Genes: kb|g.1445.peg.1859

344. Phosphatidylserine decarboxylase (n-C18:0), EC 4.1.1.65
   2 H+ + phosphatidylserine dioctadecanoyl <=> CO2 + phosphatidylethanolamine dioctadecanoyl  (cytosol_0)
   Genes: kb|g.1445.peg.3865

345. 2-octaprenyl-6-methoxyphenol hydroxylase
   O2 + 2-Octaprenyl-6-methoxyphenol => H2O + 2-Octaprenyl-6-methoxy-1,4-benzoquinone  (cytosol_0)
   Genes: kb|g.1445.peg.2175

346. isohexadecanoyl-lipoteichoic acid synthesis (n=24), linked, N-acetylglucosamine substituted, EC 2.7.8.-
   24 UDP-N-acetylglucosamine + Isohexadecanoyllipoteichoic acid (n=24), linked, unsubstituted <=> 24 UDP + Isohexadecanoyllipoteichoic acid (n=24), linked, N-acetyl-D-glucosamine  (cytosol_0)
   Genes: kb|g.1445.peg.3677

347. stearoyl-lipoteichoic acid synthesis (n=24), linked, N-acetylglucosamine substituted, EC 2.7.8.-
   24 UDP-N-acetylglucosamine + Stearoyllipoteichoic acid (n=24), linked, unsubstituted <=> 24 UDP + Stearoyllipoteichoic acid (n=24), linked, N-acetyl-D-glucosamine  (cytosol_0)
   Genes: kb|g.1445.peg.3677

348. FACOAL160(ISO), EC 6.2.1.3
   ATP + CoA + H+ + fa6 => PPi + AMP + fa6coa  (cytosol_0)
   Genes: (kb|g.1445.peg.2835) or (kb|g.1445.peg.24) or (kb|g.1445.peg.2004) or (kb|g.1445.peg.4)

349. Salicin 6-phosphate glucohydrolase
   H2O + Salicin-6P => D-glucose-6-phosphate + Saligenin  (cytosol_0)
   Genes: (kb|g.1445.peg.3699) or (kb|g.1445.peg.2926)

350. Arbutin 6-phosphate glucohydrolase, EC 3.2.1.86
   H2O + Arbutin-6P <=> D-glucose-6-phosphate + Quinol  (cytosol_0)
   Genes: (kb|g.1445.peg.3699) or (kb|g.1445.peg.2926)

351. palmitoyl-lipoteichoic acid synthesis (n=24), linked, glucose substituted, EC 2.4.1.52
   24 UDP-glucose + Palmitoyllipoteichoic acid (n=24), linked, unsubstituted <=> 24 UDP + Palmitoyllipoteichoic acid (n=24), linked, glucose substituted  (cytosol_0)
   Genes: kb|g.1445.peg.2891

352. 6-Phospho-beta-D-glucosyl-(1,4)-D-gluxose glucohydrolase, EC 3.2.1.86
   H2O + cellobiose 6-phoshate => D-Glucose + D-glucose-6-phosphate  (cytosol_0)
   Genes: (kb|g.1445.peg.3699) or (kb|g.1445.peg.2926)

353. Dihydrolipoamide:NAD+ oxidoreductase, EC 1.8.1.4
   NAD + Dihydrolipoamide <=> NADH + H+ + Lipoamide  (cytosol_0)
   Genes: (kb|g.1445.peg.34) or (kb|g.1445.peg.3934) or (kb|g.1445.peg.2660) or (kb|g.1445.peg.34)

354. isopentadecanoyl-CDPdiacylglycerol-serine O-phosphatidyltransferase, EC 2.7.8.8
   L-Serine + CDP-1,2-diisopentadecanoylglycerol => CMP + H+ + Diisopentadecanoylphosphatidylserine  (cytosol_0)
   Genes: kb|g.1445.peg.1859

355. isopentadecanoyl-phosphatidylserine decarboxylase, EC 4.1.1.65
   2 H+ + Diisopentadecanoylphosphatidylserine <=> CO2 + Diisopentadecanoylphosphatidylethanolamine  (cytosol_0)
   Genes: kb|g.1445.peg.3865

356. dTDP-4-amino-4,6-dideoxy-D-glucose acetyltransferase
   Acetyl-CoA + dTDP-4-amino-4,6-dideoxy-D-glucose => CoA + H+ + dTDP-4-acetamido-4,6-dideoxy-D-galactose  (cytosol_0)
   Genes: kb|g.1445.peg.3798

357. isohexadecanoyl-lipoteichoic acid synthesis (n=24), linked, glucose substituted, EC 2.4.1.52
   24 UDP-glucose + Isohexadecanoyllipoteichoic acid (n=24), linked, unsubstituted <=> 24 UDP + Isohexadecanoyllipoteichoic acid (n=24), linked, glucose substituted  (cytosol_0)
   Genes: kb|g.1445.peg.2891

358. isotetradecanoyl-lipoteichoic acid synthesis (n=24), linked, glucose substituted, EC 2.4.1.52
   24 UDP-glucose + Isotetradecanoyllipoteichoic acid (n=24), linked, unsubstituted <=> 24 UDP + Isotetradecanoyllipoteichoic acid (n=24), linked, glucose substituted  (cytosol_0)
   Genes: kb|g.1445.peg.2891

359. LPS heptose kinase I (LPS core synthesis)
   ATP + heptosyl-heptosyl-kdo2-lipidA <=> ADP + phospho-heptosyl-heptosyl-kdo2-lipidA  (cytosol_0)
   Genes: kb|g.1445.peg.2405

360. heptosyltransferase III (LPS core synthesis)
   ADP-L-glycero-D-manno-heptose + phospho-heptosyl-heptosyl-kdo2-lipidA <=> ADP + heptosyl-phospho-heptosyl-heptosyl-kdo2-lipidA  (cytosol_0)
   Genes: kb|g.1445.peg.2922

361. LPS heptose kinase II (LPS core synthesis)
   ATP + heptosyl-phospho-heptosyl-heptosyl-kdo2-lipidA <=> ADP + phospho-heptosyl-phospho-heptosyl-heptosyl-kdo2-lipidA  (cytosol_0)
   Genes: kb|g.1445.peg.2875

362. 3-deoxy-D-manno-octulosonic acid transferase III (LPS core biosynthesis)
   CMP-KDO + phospho-heptosyl-phospho-heptosyl-heptosyl-kdo2-lipidA <=> CMP + kdo-phospho-heptosyl-phospho-heptosyl-heptosyl-kdo2-lipidA  (cytosol_0)
   Genes: kb|g.1445.peg.2864

363. rhamnosyltransferase I (LPS core biosynthesis)
   dTDP-rhamnose + kdo-phospho-heptosyl-phospho-heptosyl-heptosyl-kdo2-lipidA => dTDP + inner core oligosaccharide lipid A  (cytosol_0)
   Genes: unknown gene

364. glucosyltransferase I (LPS core synthesis)
   UDP-glucose + inner core oligosaccharide lipid A <=> UDP + glucosyl-inner core oligosaccharide lipid A  (cytosol_0)
   Genes: kb|g.1445.peg.2596

365. galactosyltransferase I (LPS core synthesis)
   UDP-glucose + glucosyl-inner core oligosaccharide lipid A <=> UDP + galactosyl-glucosyl-inner core oligosaccharide lipid A  (cytosol_0)
   Genes: kb|g.1445.peg.2125

366. glucosyltransferase II (LPS core synthesis)
   UDP-glucose + galactosyl-glucosyl-inner core oligosaccharide lipid A <=> UDP + glucosyl-galactosyl-glucosyl-inner core oligosaccharide lipid A  (cytosol_0)
   Genes: kb|g.1445.peg.2939

367. glucosyltransferase III (LPS core synthesis)
   UDP-glucose + glucosyl-galactosyl-glucosyl-inner core oligosaccharide lipid A <=> UDP + glucosyl-glucosyl-galactosyl-glucosyl-inner core oligosaccharide lipid A  (cytosol_0)
   Genes: kb|g.1445.peg.2518

368. heptosyltransferase IV (LPS core synthesis)
   ADP-L-glycero-D-manno-heptose + glucosyl-glucosyl-galactosyl-glucosyl-inner core oligosaccharide lipid A <=> ADP + core oligosaccharide lipid A  (cytosol_0)
   Genes: kb|g.1445.peg.2967

369. Sulfate adenyltransferase
   H2O + ATP + GTP + Sulfate <=> Phosphate + PPi + GDP + APS  (cytosol_0)
   Genes: (kb|g.1445.peg.1717) and (kb|g.1445.peg.1607)

370. APSPTi, EC 1.8.4.10
   APS + trdrd => AMP + Sulfite + trdox  (cytosol_0)
   Genes: (kb|g.1445.peg.1102) and unknown gene

371. peptide-methionine:thioredoxin-disulfide S-oxidoreductase, EC 1.8.4.12
   H2O + trdox + Peptide-L-methionine <=> trdrd + Peptide-L-methionine (R)-S-oxide  (cytosol_0)
   Genes: kb|g.1445.peg.506

372. cysteine synthase (Thiosulfate), EC 2.5.1.47, 2.5.1.49
   H2S2O3 + O-Acetyl-L-serine + trdrd => Acetate + Sulfite + L-Cysteine + trdox  (cytosol_0)
   Genes: kb|g.1445.peg.1480

373. hydrogen peroxide reductase (thioredoxin), EC 1.11.1.-
   H2O2 + trdrd => 2 H2O + trdox  (cytosol_0)
   Genes: kb|g.1445.peg.3238

374. RNA transcription
   => RNA transcription  (cytosol_0)
   Genes: (kb|g.1445.peg.2256) and (kb|g.1445.peg.2458) and (kb|g.1445.peg.2269) and unknown gene and (kb|g.1445.peg.2182) and unknown gene and (kb|g.1445.peg.917) and (kb|g.1445.peg.1296) and (kb|g.1445.peg.3594) and (kb|g.1445.peg.1160) and (kb|g.1445.peg.3692) and (kb|g.1445.peg.2597) and (kb|g.1445.peg.2282)

375. 12-methyl-trans-tridec-2-enoyl-ACP:NAD+ oxidoreductase (A-specific), EC 1.3.1.0
   NADH + H+ + 12-methyl-trans-tridec-2-enoyl-ACP => NAD + 12-methyl-tridecanoyl-ACP  (cytosol_0)
   Genes: kb|g.1445.peg.436

376. 12-methyl-tridecanoyl-ACP:malonyl-[acyl-carrier-protein] C-acyltransferase (decarboxylating), EC 2.3.1.0
   H+ + Malonyl-acyl-carrierprotein- + 12-methyl-tridecanoyl-ACP => CO2 + ACP + 14-methyl-3-oxo-pentadecanoyl-ACP  (cytosol_0)
   Genes: (kb|g.1445.peg.158) and (kb|g.1445.peg.854)

377. 14-methyl-3-oxo-pentadecanoyl-ACP:NADP+ oxidoreductase, EC 1.1.1.0
   NADPH + H+ + 14-methyl-3-oxo-pentadecanoyl-ACP <=> NADP + 14-methyl-3-hydroxy-pentadecanoyl-ACP  (cytosol_0)
   Genes: (kb|g.1445.peg.1919) or (kb|g.1445.peg.4042) or (kb|g.1445.peg.4070) or (kb|g.1445.peg.3660) or (kb|g.1445.peg.916)

378. FACOAL170(ISO), EC 6.2.1.3
   ATP + CoA + H+ + fa11 => PPi + AMP + fa11coa  (cytosol_0)
   Genes: (kb|g.1445.peg.2835) or (kb|g.1445.peg.24) or (kb|g.1445.peg.2004) or (kb|g.1445.peg.4)

379. Phosphatidylserine syntase (n-C14:0), EC 2.7.8.8
   L-Serine + CDP-1,2-ditetradecanoylglycerol => CMP + H+ + phosphatidylserine ditetradecanoyl  (cytosol_0)
   Genes: kb|g.1445.peg.1859

380. Phosphatidylserine decarboxylase (n-C14:0), EC 4.1.1.65
   2 H+ + phosphatidylserine ditetradecanoyl <=> CO2 + phosphatidylethanolamine ditetradecanoyl  (cytosol_0)
   Genes: kb|g.1445.peg.3865

381. Acetyl-CoA:maltose O-acetyltransferase, EC 2.3.1.79
   Acetyl-CoA + Maltose => CoA + Acetyl-maltose  (cytosol_0)
   Genes: kb|g.1445.peg.3418

382. L-Lactate dehydrogenase (ubiquinone), EC 1.1.2.3
   L-Lactate + Ubiquinone-8 => Pyruvate + Ubiquinol-8  (cytosol_0)
   Genes: kb|g.1445.peg.2931

383. nitric oxide, NADPH2:oxygen oxidoreductase, EC 1.14.12.17
   NADPH + 2 O2 + 2 NO <=> NADP + H+ + 2 Nitrate  (cytosol_0)
   Genes: kb|g.1445.peg.1067

384. nitric oxide, NAD(P)H2:oxygen oxidoreductase, EC 1.14.12.17
   NADH + 2 O2 + 2 NO <=> NAD + H+ + 2 Nitrate  (cytosol_0)
   Genes: kb|g.1445.peg.1067

385. CDP-Diacylglycerol pyrophostatase (n-C18:1), EC 3.6.1.26
   H2O + CDP-1,2-dioctadec-11-enoylglycerol => CMP + 1,2-dioctadec-11-enoyl-sn-glycerol 3-phosphate  (cytosol_0)
   Genes: kb|g.1445.peg.3567

386. FMN-dependent monooxygenase (hexanesulfonate)
   O2 + FMNH2 + hexanesulfonate => H2O + FMN + Sulfite + hexanal  (cytosol_0)
   Genes: kb|g.1445.peg.4107

387. myristoyl-lipoteichoic acid synthesis (n=24), linked, glucose substituted, EC 2.4.1.52
   24 UDP-glucose + Myristoyllipoteichoic acid (n=24), linked, unsubstituted <=> 24 UDP + Myristoyllipoteichoic acid (n=24), linked, glucose substituted  (cytosol_0)
   Genes: kb|g.1445.peg.2891

388. Cystathionine L-homocysteine-lyase (deaminating), EC 4.4.1.8
   H2O + Cystathionine => NH3 + Pyruvate + Homocysteine  (cytosol_0)
   Genes: kb|g.1445.peg.2266

389. 4-methyl-trans-pent-2-enoyl-ACP:NAD+ oxidoreductase (A-specific), EC 1.3.1.0
   NADH + H+ + 4-methyl-trans-pent-2-enoyl-ACP => NAD + 4-methyl-pentanoyl-ACP  (cytosol_0)
   Genes: kb|g.1445.peg.436

390. 4-methyl-pentanoyl-ACP:malonyl-[acyl-carrier-protein] C-acyltransferase (decarboxylating), EC 2.3.1.0
   H+ + Malonyl-acyl-carrierprotein- + 4-methyl-pentanoyl-ACP => CO2 + ACP + 6-methyl-3-oxo-heptanoyl-ACP  (cytosol_0)
   Genes: (kb|g.1445.peg.158) and (kb|g.1445.peg.854)

391. 6-methyl-3-oxo-heptanoyl-ACP:NADP+ oxidoreductase, EC 1.1.1.0
   NADPH + H+ + 6-methyl-3-oxo-heptanoyl-ACP <=> NADP + 6-methyl-3-hydroxy-heptanoyl-ACP  (cytosol_0)
   Genes: (kb|g.1445.peg.1919) or (kb|g.1445.peg.4042) or (kb|g.1445.peg.4070) or (kb|g.1445.peg.3660) or (kb|g.1445.peg.916)

392. FACOAL140(ISO), EC 6.2.1.3
   ATP + CoA + H+ + fa1 => PPi + AMP + fa1coa  (cytosol_0)
   Genes: (kb|g.1445.peg.2835) or (kb|g.1445.peg.24) or (kb|g.1445.peg.2004) or (kb|g.1445.peg.4)

393. 6-methyl-trans-hept-2-enoyl-ACP:NAD+ oxidoreductase (A-specific), EC 1.3.1.0
   NADH + H+ + 6-methyl-trans-hept-2-enoyl-ACP => NAD + 6-methyl-heptanoyl-ACP  (cytosol_0)
   Genes: kb|g.1445.peg.436

394. 6-methyl-heptanoyl-ACP:malonyl-[acyl-carrier-protein] C-acyltransferase (decarboxylating), EC 2.3.1.0
   H+ + Malonyl-acyl-carrierprotein- + 6-methyl-heptanoyl-ACP => CO2 + ACP + 8-methyl-3-oxo-nonanoyl-ACP  (cytosol_0)
   Genes: (kb|g.1445.peg.158) and (kb|g.1445.peg.854)

395. 8-methyl-3-oxo-nonanoyl-ACP:NADP+ oxidoreductase, EC 1.1.1.0
   NADPH + H+ + 8-methyl-3-oxo-nonanoyl-ACP <=> NADP + 8-methyl-3-hydroxy-nonanoyl-ACP  (cytosol_0)
   Genes: (kb|g.1445.peg.1919) or (kb|g.1445.peg.4042) or (kb|g.1445.peg.4070) or (kb|g.1445.peg.3660) or (kb|g.1445.peg.916)

396. 2,5-diketo-D-gluconate reductase, EC 1.1.1.-, 1.1.1.274
   NADPH + H+ + 2,5-diketo-D-gluconate <=> NADP + 2-Dehydro-L-gulonate  (cytosol_0)
   Genes: (kb|g.1445.peg.2051) and (kb|g.1445.peg.1339)

397. MECDPDH
   NADH + H+ + 2-C-methyl-D-erythritol2-4-cyclodiphosphate => H2O + NAD + 1-Hydroxy-2-methyl-2-butenyl 4-diphosphate  (cytosol_0)
   Genes: kb|g.1445.peg.1632

398. R Tartrate carboxy lyase, EC 4.1.1.73
   H+ + Tartrate => CO2 + Glycerate  (cytosol_0)
   Genes: (kb|g.1445.peg.663) and (kb|g.1445.peg.663)

399. stearoyl-lipoteichoic acid synthesis (n=24), linked, glucose substituted, EC 2.4.1.52
   24 UDP-glucose + Stearoyllipoteichoic acid (n=24), linked, unsubstituted <=> 24 UDP + Stearoyllipoteichoic acid (n=24), linked, glucose substituted  (cytosol_0)
   Genes: kb|g.1445.peg.2891

400. guanylate kinase (GMP:dATP)
   dATP + GMP <=> GDP + dADP  (cytosol_0)
   Genes: (kb|g.1445.peg.3724) or (kb|g.1445.peg.2381)

401. FACOAL150(anteiso), EC 6.2.1.3
   ATP + CoA + H+ + fa4 => PPi + AMP + fa4coa  (cytosol_0)
   Genes: (kb|g.1445.peg.2835) or (kb|g.1445.peg.24) or (kb|g.1445.peg.2004) or (kb|g.1445.peg.4)

402. palmitoyl-lipoteichoic acid synthesis (n=24), linked, N-acetylglucosamine substituted, EC 2.7.8.-
   24 UDP-N-acetylglucosamine + Palmitoyllipoteichoic acid (n=24), linked, unsubstituted <=> 24 UDP + Palmitoyllipoteichoic acid (n=24), linked, N-acetyl-D-glucosamine  (cytosol_0)
   Genes: kb|g.1445.peg.3677

403. adenylate kinase (Inorganic triphosphate)
   AMP + H+ + Triphosphate <=> ADP + PPi  (cytosol_0)
   Genes: kb|g.1445.peg.3984

404. isotetradecanoyl-lipoteichoic acid synthesis (n=24), linked, N-acetylglucosamine substituted, EC 2.7.8.-
   24 UDP-N-acetylglucosamine + Isotetradecanoyllipoteichoic acid (n=24), linked, unsubstituted <=> 24 UDP + Isotetradecanoyllipoteichoic acid (n=24), linked, N-acetyl-D-glucosamine  (cytosol_0)
   Genes: kb|g.1445.peg.3677

405. FACOAL170(anteiso), EC 6.2.1.3
   ATP + CoA + H+ + fa12 => PPi + AMP + fa12coa  (cytosol_0)
   Genes: (kb|g.1445.peg.2835) or (kb|g.1445.peg.24) or (kb|g.1445.peg.2004) or (kb|g.1445.peg.4)

406. Phosphatidylserine syntase (n-C12:0), EC 2.7.8.8
   L-Serine + CDP-1,2-didodecanoylglycerol => CMP + H+ + phosphatidylserine didodecanoyl  (cytosol_0)
   Genes: kb|g.1445.peg.1859

407. Phosphatidylserine decarboxylase (n-C12:0), EC 4.1.1.65
   2 H+ + phosphatidylserine didodecanoyl <=> CO2 + phosphatidylethanolamine didodecanoyl  (cytosol_0)
   Genes: kb|g.1445.peg.3865

408. isoheptadecanoyl-lipoteichoic acid synthesis (n=24), linked, N-acetylglucosamine substituted, EC 2.7.8.-
   24 UDP-N-acetylglucosamine + Isoheptadecanoyllipoteichoic acid (n=24), linked, unsubstituted <=> 24 UDP + Isoheptadecanoyllipoteichoic acid (n=24), linked, N-acetyl-D-glucosamine  (cytosol_0)
   Genes: kb|g.1445.peg.3677

409. Undecaprenyl-diphospho-N-acetylmuramoyl-(N-acetylglucosamine)-, EC 6.3.1.2
   ATP + NH3 + Undecaprenyl-diphospho-N-acetylmuramoyl-(N-acetylglucosamine)-L-alanyl-D-glutamyl-L-lysyl-D-alanyl-D-alanine => ADP + Phosphate + H+ + Undecaprenyl-diphospho-N-acetylmuramoyl-(N-acetylglucosamine)-L-alanyl-D-glutaminyl-L-lysyl-D-alanyl-D-alanine  (cytosol_0)
   Genes: kb|g.1445.peg.3301

410. CDP-Diacylglycerol pyrophostatase (n-C14:0), EC 3.6.1.26
   H2O + CDP-1,2-ditetradecanoylglycerol => CMP + 1,2-ditetradecanoyl-sn-glycerol 3-phosphate  (cytosol_0)
   Genes: kb|g.1445.peg.3567

411. 3-Hydroxy-2-methylpropanoate:NAD+ oxidoreductase, EC 1.1.1.31
   NAD + 3-Hydroxyisobutyrate <=> NADH + H+ + 3-Oxo-2-methylpropanoate  (cytosol_0)
   Genes: (kb|g.1445.peg.1380) or (kb|g.1445.peg.3782)

412. aminopeptidase
   H2O + gly-pro-L => Glycine + H+ + L-Proline  (cytosol_0)
   Genes: (kb|g.1445.peg.1436) or (kb|g.1445.peg.1029) or (kb|g.1445.peg.1788) or ((kb|g.1445.peg.3100) or (kb|g.1445.peg.4562)) or (kb|g.1445.peg.4512) or (kb|g.1445.peg.4562) or (kb|g.1445.peg.774) or (kb|g.1445.peg.3246)

413. aminopeptidase, EC 3.4.13.18
   H2O + Ala-Leu => L-Alanine + L-Leucine  (cytosol_0)
   Genes: (kb|g.1445.peg.1436) or (kb|g.1445.peg.1029) or (kb|g.1445.peg.1788) or ((kb|g.1445.peg.3100) or (kb|g.1445.peg.4562)) or (kb|g.1445.peg.4512) or (kb|g.1445.peg.4562) or (kb|g.1445.peg.774) or (kb|g.1445.peg.3246)

414. crotonobetainyl-CoA: carnitine CoA transferase
   crotonobetaine + Carnitinyl-CoA => Carnitine + crotonobetainyl-CoA  (cytosol_0)
   Genes: kb|g.1445.peg.3995

415. 8-methyl-trans-non-2-enoyl-ACP:NAD+ oxidoreductase (A-specific), EC 1.3.1.0
   NADH + H+ + 8-methyl-trans-non-2-enoyl-ACP => NAD + 8-methyl-nonanoyl-ACP  (cytosol_0)
   Genes: kb|g.1445.peg.436

416. 8-methyl-nonanoyl-ACP:malonyl-[acyl-carrier-protein] C-acyltransferase (decarboxylating), EC 2.3.1.0
   H+ + Malonyl-acyl-carrierprotein- + 8-methyl-nonanoyl-ACP => CO2 + ACP + 10-methyl-3-oxo-undecanoyl-ACP  (cytosol_0)
   Genes: (kb|g.1445.peg.158) and (kb|g.1445.peg.854)

417. 10-methyl-3-oxo-undecanoyl-ACP:NADP+ oxidoreductase, EC 1.1.1.0
   NADPH + H+ + 10-methyl-3-oxo-undecanoyl-ACP <=> NADP + 10-methyl-3-hydroxy-undecanoyl-ACP  (cytosol_0)
   Genes: (kb|g.1445.peg.1919) or (kb|g.1445.peg.4042) or (kb|g.1445.peg.4070) or (kb|g.1445.peg.3660) or (kb|g.1445.peg.916)

418. isotetradecanoyl-CDPdiacylglycerol-serine O-phosphatidyltransferase, EC 2.7.8.8
   L-Serine + CDP-1,2-diisotetradecanoylglycerol => CMP + H+ + Diisotetradecanoylphosphatidylserine  (cytosol_0)
   Genes: kb|g.1445.peg.1859

419. isotetradecanoyl-phosphatidylserine decarboxylase, EC 4.1.1.65
   2 H+ + Diisotetradecanoylphosphatidylserine <=> CO2 + Diisotetradecanoylphosphatidylethanolamine  (cytosol_0)
   Genes: kb|g.1445.peg.3865

420. anteisopentadecanoyl-lipoteichoic acid synthesis (n=24), linked, N-acetylglucosamine substituted, EC 2.7.8.-
   24 UDP-N-acetylglucosamine + Anteisopentadecanoyllipoteichoic acid (n=24), linked, unsubstituted <=> 24 UDP + Anteisopentadecanoyllipoteichoic acid (n=24), linked, N-acetyl-D-glucosamine  (cytosol_0)
   Genes: kb|g.1445.peg.3677

421. Phosphatidylserine syntase (n-C18:1), EC 2.7.8.8
   L-Serine + CDP-1,2-dioctadec-11-enoylglycerol => CMP + H+ + phosphatidylserine dioctadec-11-enoyl  (cytosol_0)
   Genes: kb|g.1445.peg.1859

422. Phosphatidylserine decarboxylase (n-C18:1), EC 4.1.1.65
   2 H+ + phosphatidylserine dioctadec-11-enoyl <=> CO2 + phosphatidylethanolamine dioctadec-11-enoyl  (cytosol_0)
   Genes: kb|g.1445.peg.3865

423. Phosphatidylserine syntase (n-C16:1), EC 2.7.8.8
   L-Serine + CDP-1,2-dihexadec-9-enoylglycerol => CMP + H+ + phosphatidylserine dihexadec-9-enoyl  (cytosol_0)
   Genes: kb|g.1445.peg.1859

424. Phosphatidylserine decarboxylase (n-C16:1), EC 4.1.1.65
   2 H+ + phosphatidylserine dihexadec-9-enoyl <=> CO2 + phosphatidylethanolamine dihexadec-9enoyl  (cytosol_0)
   Genes: kb|g.1445.peg.3865

425. 14-methyl-trans-pentadec-2-enoyl-ACP:NAD+ oxidoreductase (A-specific), EC 1.3.1.0
   NADH + H+ + 14-methyl-trans-pentadec-2-enoyl-ACP => NAD + 14-methyl-pentadecanoyl-ACP  (cytosol_0)
   Genes: kb|g.1445.peg.436

426. isohexadecanoyl-CDPdiacylglycerol-serine O-phosphatidyltransferase, EC 2.7.8.8
   L-Serine + CDP-1,2-diisohexadecanoylglycerol => CMP + H+ + Diisohexadecanoylphosphatidylserine  (cytosol_0)
   Genes: kb|g.1445.peg.1859

427. isohexadecanoyl-phosphatidylserine decarboxylase, EC 4.1.1.65
   2 H+ + Diisohexadecanoylphosphatidylserine <=> CO2 + Diisohexadecanoylphosphatidylethanolamine  (cytosol_0)
   Genes: kb|g.1445.peg.3865

428. FMNH2-dependent monooxygenase (ethanesulfonate)
   O2 + FMNH2 + ethanesulfonate => H2O + FMN + Acetaldehyde + Sulfite  (cytosol_0)
   Genes: kb|g.1445.peg.4107

429. CDP-Diacylglycerol pyrophostatase (n-C14:1), EC 3.6.1.26
   H2O + CDP-1,2-ditetradec-7-enoylglycerol => CMP + 1,2-ditetradec-7-enoyl-sn-glycerol 3-phosphate  (cytosol_0)
   Genes: kb|g.1445.peg.3567

430. isoheptadecanoyl-lipoteichoic acid synthesis (n=24), linked, glucose substituted, EC 2.4.1.52
   24 UDP-glucose + Isoheptadecanoyllipoteichoic acid (n=24), linked, unsubstituted <=> 24 UDP + Isoheptadecanoyllipoteichoic acid (n=24), linked, glucose substituted  (cytosol_0)
   Genes: kb|g.1445.peg.2891

431. Spermidine acetyltransferase (N8), EC 2.3.1.57
   Acetyl-CoA + Spermidine => CoA + H+ + N8-Acetylspermidine  (cytosol_0)
   Genes: kb|g.1445.peg.460

432. isopentadecanoyl-lipoteichoic acid synthesis (n=24), linked, N-acetylglucosamine substituted, EC 2.7.8.-
   24 UDP-N-acetylglucosamine + Isopentadecanoyllipoteichoic acid (n=24), linked, unsubstituted <=> 24 UDP + Isopentadecanoyllipoteichoic acid (n=24), linked, N-acetyl-D-glucosamine  (cytosol_0)
   Genes: kb|g.1445.peg.3677

433. FMNH2-dependent monooxygenase (butanesulfonate), EC 1.14.14.5
   O2 + FMNH2 + butanesulfonate => H2O + FMN + Sulfite + Butanal  (cytosol_0)
   Genes: kb|g.1445.peg.4107

434. rxn04132
   H2O + 5-Hydroxyisourate => CO2 + (R)-Allantoin  (cytosol_0)
   Genes: unknown gene

435. rxn04133
   H2O + 5-Hydroxyisourate => CO2 + Allantoin  (cytosol_0)
   Genes: unknown gene

436. Allantoin amidohydrolase, EC 3.5.2.5
   H2O + Allantoin <=> H+ + Allantoate  (cytosol_0)
   Genes: kb|g.1445.peg.4004

437. (S)-2-methylbutanoyl-CoA:acceptor 2,3-oxidoreductase, EC 1.3.99.12
   FADH2 + Tiglyl-CoA => FAD + 2-Methylbutyryl-CoA  (cytosol_0)
   Genes: unknown gene

438. Acetyl-CoA:carbon-dioxide ligase (ADP-forming), EC 6.4.1.2
   Acetyl-CoA + Carboxybiotin-carboxyl-carrier protein => Malonyl-CoA + Holo-[carboxylase]  (cytosol_0)
   Genes: (kb|g.1445.peg.1826) and (kb|g.1445.peg.1258)

439. biotin-carboxyl-carrier-protein:carbon-dioxide ligase (ADP-forming), EC 6.3.4.14
   ATP + H2CO3 + Holo-[carboxylase] <=> ADP + Phosphate + H+ + Carboxybiotin-carboxyl-carrier protein  (cytosol_0)
   Genes: (kb|g.1445.peg.2214) and (kb|g.1445.peg.2121) and (kb|g.1445.peg.3359) and (kb|g.1445.peg.3359)